One subsystem of testTissueModel (opencobra/cobratoolbox), a genome-scale metabolic model of Homo sapiens: 11 reactions and 17 genes.

reaction | equation | compartment | EC | gene rule | PMID
2-Hydroxybutyrate:NAD+ oxidoreductase | 2-Hydroxybutyrate + NAD+ <=> 2-Oxobutanoate + H+ + NADH | cytosol | 1.1.1.27 | (LDHAL6B) or (LDHC) or (UEVLD) or (LDHB and LDHA) or (LDHA) or (LDHAL6A) or (LDHB) or (LDHC) | -
3-hydroxypropionate dehydrogenase | 3-Hydroxypropanoate + NAD+ <=> H+ + Malonate semialdehyde + NADH | cytosol | 1.1.1.59 | - | -
Acetoacetyl-CoA:acetate CoA-transferase | Acetoacetate + ATP + CoA <=> Acetoacetyl-CoA + AMP + Diphosphate | cytosol | 6.2.1.16 | AACS | -
acetate-CoA ligase (ADP-forming) | ATP + CoA + Propionate (n-C3:0) => ADP + Phosphate + Propanoyl-CoA | cytosol | 6.2.1.13 | (ACSS2) or (ACSS2) | -
2-methylcitrate synthase | H2O + Oxaloacetate + Propanoyl-CoA => 2-Methylcitrate + CoA + H+ | cytosol | 4.1.3.31 | - | -
acetate-CoA ligase (AMP-forming) | ATP + CoA + Propionate (n-C3:0) => AMP + Propanoyl-CoA + Diphosphate | mitochondrion | 6.2.1.17 | ACSS1 | -
Propanoyl-CoA:FAD 2,3-oxidoreductase, mitochondrial | FAD + Propanoyl-CoA => FADH2 + Propenoyl-CoA | mitochondrion | 1.3.99.3 | (ACAD10) or (ACAD8) or (ACADSB) or (ACADS) or (ACAD11) or (ACADM) or (ACAD9) | -
acetyl-CoA synthase (propionate) | ATP + CoA + Propionate (n-C3:0) => AMP + Propanoyl-CoA + Diphosphate | cytosol | 6.2.1.1 | (ACSS2) or (AACS) or (ACSS2) | -
Acetoacetate decarboxylation (irreversible), mitochondrial | Acetoacetate + H+ => Acetone + CO2 | mitochondrion | 4.1.1.4 | - | -
2-methylisocitrate dehydratase | cis-2-Methylaconitate + H2O <=> methylisocitrate | cytosol | 4.2.1.99 | - | -
methylmalonate-semialdehyde dehydrogenase (malonic semialdehyde), mitochondrial | CoA + Malonate semialdehyde + NAD+ => Acetyl-CoA + CO2 + NADH | mitochondrion | 1.2.1.27 | ALDH6A1 | -

Subsystem: Propanoate Metabolism